One subsystem of AGORA2 Tyzzerella nov ERR171258, a genome-scale metabolic model of Tyzzerella nov ERR171258, version 2.01: 10 reactions and 14 genes.

- N-acetyl-D-glucosamine 6-phosphate(2-) + H2O => Acetate + D-Glucosamine 6-phosphate in the cytosol. N-Acetylglucosamine-6-Phosphate Deacetylase (EC 3.5.1.25), encoded by ERR171258.contigs.RAST.CDS.1549.
- D-Glucosamine 6-phosphate + H2O => D-Fructose 6-phosphate + Ammonium in the cytosol. Glucosamine-6-Phosphate Deaminase (EC 3.5.99.6), encoded by ERR171258.contigs.RAST.CDS.1550.
- D-Fructose 6-phosphate + L-glutamine => D-Glucosamine 6-phosphate + L-glutamate in the cytosol. Glutamine-Fructose-6-Phosphate Transaminase (EC 2.6.1.16), encoded by ERR171258.contigs.RAST.CDS.890.
- N,N-diacetylchitobiose + H2O <=> 2 N-acetyl-D-glucosamine in the cytosol. Hexosaminidase (EC 3.2.1.52), encoded by ERR171258.contigs.RAST.CDS.1591 or ERR171258.contigs.RAST.CDS.2031 or ERR171258.contigs.RAST.CDS.1649 or ERR171258.contigs.RAST.CDS.349 or ERR171258.contigs.RAST.CDS.1266 or ERR171258.contigs.RAST.CDS.414.
- N-Acetyl-D-glucosamine 1-phosphate + H+ + UTP => Diphosphate + UDP-N-acetyl-alpha-D-glucosamine(2-) in the cytosol. UDP-N-Acetylglucosamine Diphosphorylase (EC 2.7.7.23), encoded by unknown gene and ERR171258.contigs.RAST.CDS.1318.
- UDP-N-acetyl-alpha-D-glucosamine(2-) <=> UDP-N-acetyl-D-mannosamine in the cytosol. UDP-N-acetylglucosamine 2-epimerase (EC 5.1.3.14), no gene assigned.
- UDP-N-acetyl-D-mannosamine + Undecaprenyl diphospho N-acetyl-glucosamine <=> N-Acetyl-beta-D-mannosaminyl-1,4-N-acetyl-D- glucosaminyldiphosphoundecaprenol + H+ + UDP in the cytosol. beta-1,4-N-acetylmannosaminyltransferase (EC 2.4.1.187), no gene assigned.
- UDP-N-acetyl-alpha-D-glucosamine(2-) <=> UDP-N-acetyl-D-galactosamine(2-) in the cytosol. UDP-N-Acetylglucosamine 4-Epimerase (EC 5.1.3.7), encoded by ERR171258.contigs.RAST.CDS.2190 or ERR171258.contigs.RAST.CDS.2578.
- Phosphoenolpyruvate + UDP-N-acetyl-alpha-D-glucosamine(2-) <=> phosphate + UDP-N-acetyl-3-O-(1-carboxyvinyl)-D-glucosamine in the cytosol. UDP-N-acetylglucosamine 1-carboxyvinyltransferase (EC 2.5.1.7), encoded by ERR171258.contigs.RAST.CDS.2171.
- UDP-D-galactose(2-) => UDP-D-galacto-1,4-furanose in the cytosol. UDPgalactopyranose mutase (EC 5.4.99.9), encoded by ERR171258.contigs.RAST.CDS.510.

Genes: ERR171258.contigs.RAST.CDS.1549, ERR171258.contigs.RAST.CDS.1591, ERR171258.contigs.RAST.CDS.2031, ERR171258.contigs.RAST.CDS.1649, ERR171258.contigs.RAST.CDS.349, ERR171258.contigs.RAST.CDS.1266, ERR171258.contigs.RAST.CDS.414, ERR171258.contigs.RAST.CDS.1550, ERR171258.contigs.RAST.CDS.890, ERR171258.contigs.RAST.CDS.2190, ERR171258.contigs.RAST.CDS.2578, ERR171258.contigs.RAST.CDS.2171, ERR171258.contigs.RAST.CDS.1318, ERR171258.contigs.RAST.CDS.510

Subsystem: Aminosugar metabolism